S8_minglc_871_04-11-2021 (andreas-wagner-uzh/community-assembly-2022): propene degradation
Organism: an organism or community that the file does not name
3 reactions.
The model file names no subsystems; reactions are grouped by the subsystem or pathway that their identifiers have in BiGG, VMH, KEGG or MetaCyc, so a group may be only a fragment of its pathway.

1. 2-(2-(S)-Hydroxypropylthio)ethanesulfonate dehydrogenase
   NAD + 2-(S)-Hydroxypropyl-CoM <-> NADH + H+ + 2-Oxopropyl-CoM  (cytosol)

2. 2-(2-(R)-Hydroxypropylthio)ethanesulfonate dehydrogenase
   NAD + 2-(R)-Hydroxypropyl-CoM <-> NADH + H+ + 2-Oxopropyl-CoM  (cytosol)

3. alkene,NADH:oxygen oxidoreductase
   NADH + O2 + H+ + Propene <-> H2O + NAD + (R)-1,2-Epoxypropane  (cytosol)